A KEGG organism pathway
Organism: Novosphingobium sp. Gsoil 351 (Prokaryotes > Bacteria > Alphaproteobacteria > Novosphingobium)
Genes are placed on KEGG's reference pathway by orthology. The organism may not use every step.
Only part of this genome's gene assignments is listed here. (part 1 of 2)

[Reaction sequence 1 (genes listed for only part of it)]
(1) Catechol <=> 2-Hydroxymuconate semialdehyde. Catechol + Oxygen <=> 2-Hydroxymuconate semialdehyde (R00816, EC 1.13.11.2). Catalysed by catechol 2,3-dioxygenase: GKE62_05110.
(2) 2-Hydroxymuconate semialdehyde <=> 2-Hydroxymuconate. 2-Hydroxymuconate semialdehyde + NAD+ + H2O <=> 2-Hydroxymuconate + NADH + H+ (R02762, EC 1.2.1.85). Catalysed by aminomuconate-semialdehyde/2-hydroxymuconate-6-semialdehyde dehydrogenase: GKE62_05100.
(3) 2-Hydroxymuconate <=> gamma-Oxalocrotonate (R03966, EC 5.3.2.6). Catalysed by 4-oxalocrotonate tautomerase: GKE62_05075.
(4) gamma-Oxalocrotonate <=> 2-Hydroxy-2,4-pentadienoate. gamma-Oxalocrotonate <=> 2-Hydroxy-2,4-pentadienoate + CO2 (R02602, EC 4.1.1.77). Catalysed by 2-oxo-3-hexenedioate decarboxylase: GKE62_05080.
- Alternative to steps 2-4: 2-Hydroxymuconate semialdehyde <=> 2-Hydroxy-2,4-pentadienoate. 2-Hydroxy-2,4-pentadienoate + Formate <=> 2-Hydroxymuconate semialdehyde + H2O (R02604, EC 3.7.1.9). Catalysed by 2-hydroxymuconate-semialdehyde hydrolase: GKE62_05115.
(5) 2-Hydroxy-2,4-pentadienoate <=> 4-Hydroxy-2-oxopentanoate. 2-Hydroxy-2,4-pentadienoate + H2O <=> 4-Hydroxy-2-oxopentanoate (R02601, EC 4.2.1.80). Catalysed by 2-keto-4-pentenoate hydratase: GKE62_05095.
(6) 4-Hydroxy-2-oxopentanoate <=> Pyruvate + Acetaldehyde. Acetaldehyde + Pyruvate <=> 4-Hydroxy-2-oxopentanoate (R00750, EC 4.1.3.39). Catalysed by 4-hydroxy 2-oxovalerate aldolase: dmpG (GKE62_05085).
(7) Acetaldehyde <=> Acetyl-CoA. Acetaldehyde + CoA + NAD+ <=> Acetyl-CoA + NADH + H+ (R00228, EC 1.2.1.10). Catalysed by acetaldehyde dehydrogenase: GKE62_05090.
(8) New starting compound: 4-Methylcatechol <=> 2-Hydroxy-5-methyl-cis,cis-muconic semialdehyde. 4-Methylcatechol + Oxygen <=> 2-Hydroxy-5-methyl-cis,cis-muconic semialdehyde (R05295, EC 1.13.11.2). Catalysed by catechol 2,3-dioxygenase: GKE62_05110.
(9) 2-Hydroxy-5-methyl-cis,cis-muconic semialdehyde <=> 2-Hydroxy-5-methyl-cis,cis-muconate. 2-Hydroxy-5-methyl-cis,cis-muconic semialdehyde + NAD+ + H2O <=> 2-Hydroxy-5-methyl-cis,cis-muconate + NADH + H+ (R05353, EC 1.2.1.85). Catalysed by aminomuconate-semialdehyde/2-hydroxymuconate-6-semialdehyde dehydrogenase: GKE62_05100.
(10) 2-Hydroxy-5-methyl-cis,cis-muconate <=> 2-Oxo-5-methyl-cis-muconate (R05389, EC 5.3.2.6). Catalysed by 4-oxalocrotonate tautomerase: GKE62_05075.
(11) 2-Oxo-5-methyl-cis-muconate <=> 2-Hydroxy-cis-hex-2,4-dienoate. 2-Oxo-5-methyl-cis-muconate <=> 2-Hydroxy-cis-hex-2,4-dienoate + CO2 (R05374, EC 4.1.1.77). Catalysed by 2-oxo-3-hexenedioate decarboxylase: GKE62_05080.
- Alternative to steps 9-11: 2-Hydroxy-5-methyl-cis,cis-muconic semialdehyde <=> 2-Hydroxy-cis-hex-2,4-dienoate. 2-Hydroxy-5-methyl-cis,cis-muconic semialdehyde + H2O <=> Formate + 2-Hydroxy-cis-hex-2,4-dienoate (R05865, EC 3.7.1.9). Catalysed by 2-hydroxymuconate-semialdehyde hydrolase: GKE62_05115.
(12) 2-Hydroxy-cis-hex-2,4-dienoate <=> 4-Hydroxy-2-oxohexanoic acid. Reaction R05864.
(13) 4-Hydroxy-2-oxohexanoic acid <=> Pyruvate + Propanal. Reaction R05298.
(14) Propanal <=> Propanoyl-CoA. Reaction R09097.

[Reaction sequence 2]
(1) beta-D-Glucose 6-phosphate <=> D-Glucono-1,5-lactone 6-phosphate. beta-D-Glucose 6-phosphate + NADP+ <=> D-Glucono-1,5-lactone 6-phosphate + NADPH + H+ (R02736, EC 1.1.1.363, 1.1.1.49). Catalysed by glucose-6-phosphate 1-dehydrogenase: zwf (GKE62_00400).
(2) D-Glucono-1,5-lactone 6-phosphate <=> 6-Phospho-D-gluconate. D-Glucono-1,5-lactone 6-phosphate + H2O <=> 6-Phospho-D-gluconate (R02035, EC 3.1.1.31). Catalysed by 6-phosphogluconolactonase: GKE62_16635.
(3) 6-Phospho-D-gluconate <=> 2-Dehydro-3-deoxy-6-phospho-D-gluconate. 6-Phospho-D-gluconate <=> 2-Dehydro-3-deoxy-6-phospho-D-gluconate + H2O (R02036, EC 4.2.1.12). Catalysed by phosphogluconate dehydratase: GKE62_16640.
(4) 2-Dehydro-3-deoxy-6-phospho-D-gluconate <=> D-Glyceraldehyde 3-phosphate + Pyruvate (R05605, EC 4.1.2.14). Catalysed by 2-dehydro-3-deoxyphosphogluconate aldolase / (4S)-4-hydroxy-2-oxoglutarate aldolase: eda (GKE62_00405).

[Reaction sequence 3]
(1) Phosphoenolpyruvate + CO2 <=> Oxaloacetate. Orthophosphate + Oxaloacetate <=> H2O + Phosphoenolpyruvate + CO2 (R00345, EC 4.1.1.31). Catalysed by phosphoenolpyruvate carboxylase: GKE62_00410.
(2) Oxaloacetate <=> (S)-Malate. (S)-Malate + NAD+ <=> Oxaloacetate + NADH + H+ (R00342, EC 1.1.1.37). Catalysed by malate dehydrogenase: mdh (GKE62_06815).

[Reaction sequence 4]
(1) (S)-Malate <=> Pyruvate + CO2. (S)-Malate + NADP+ <=> Pyruvate + CO2 + NADPH + H+ (R00216, EC 1.1.1.40). Catalysed by malate dehydrogenase (oxaloacetate-decarboxylating)(NADP+): GKE62_09220.
(2) Pyruvate <=> Phosphoenolpyruvate. ATP + Pyruvate + Orthophosphate <=> AMP + Phosphoenolpyruvate + Diphosphate (R00206, EC 2.7.9.1). Catalysed by pyruvate, orthophosphate dikinase: GKE62_02260.

[Reaction sequence 5 (genes listed for only part of it)]
(1) CO2 + D-Ribulose 1,5-bisphosphate <=> 3-Phospho-D-glycerate. D-Ribulose 1,5-bisphosphate + CO2 + H2O <=> 2 3-Phospho-D-glycerate (R00024, EC 4.1.1.39). Catalysed by ribulose-bisphosphate carboxylase large chain: GKE62_08365; ribulose-bisphosphate carboxylase small chain: GKE62_08370.
(2) 3-Phospho-D-glycerate <=> 3-Phospho-D-glyceroyl phosphate. ATP + 3-Phospho-D-glycerate <=> ADP + 3-Phospho-D-glyceroyl phosphate (R01512, EC 2.7.2.3). Catalysed by phosphoglycerate kinase: pgk (GKE62_01520).
(3) 3-Phospho-D-glyceroyl phosphate <=> D-Glyceraldehyde 3-phosphate. D-Glyceraldehyde 3-phosphate + Orthophosphate + NAD+ <=> 3-Phospho-D-glyceroyl phosphate + NADH + H+ (R01061, EC 1.2.1.12). Catalysed by glyceraldehyde 3-phosphate dehydrogenase (phosphorylating): gap (GKE62_01525).
(4) D-Glyceraldehyde 3-phosphate <=> Glycerone phosphate (R01015, EC 5.3.1.1). Catalysed by triosephosphate isomerase (TIM): GKE62_04035.
(5) D-Glyceraldehyde 3-phosphate + Glycerone phosphate <=> D-Fructose 1,6-bisphosphate. D-Fructose 1,6-bisphosphate <=> Glycerone phosphate + D-Glyceraldehyde 3-phosphate (R01068, EC 4.1.2.13). Catalysed by fructose-bisphosphate aldolase, class I: GKE62_01510; fructose-bisphosphate aldolase, class II: fba (GKE62_08360).
(6) D-Fructose 1,6-bisphosphate <=> D-Fructose 6-phosphate. D-Fructose 1,6-bisphosphate + H2O <=> D-Fructose 6-phosphate + Orthophosphate (R00762, EC 3.1.3.11). Catalysed by fructose-1,6-bisphosphatase I: GKE62_08350; fructose-1,6-bisphosphatase II / sedoheptulose-1,7-bisphosphatase: glpX (GKE62_09410).
(7) D-Fructose 6-phosphate + D-Glyceraldehyde 3-phosphate <=> D-Erythrose 4-phosphate + D-Xylulose 5-phosphate. Reaction R01067.
(8) D-Erythrose 4-phosphate + Glycerone phosphate <=> Sedoheptulose 1,7-bisphosphate. Sedoheptulose 1,7-bisphosphate <=> Glycerone phosphate + D-Erythrose 4-phosphate (R01829, EC 4.1.2.13). Catalysed by fructose-bisphosphate aldolase, class I: GKE62_01510; fructose-bisphosphate aldolase, class II: fba.
(9) From the product of step 7: D-Erythrose 4-phosphate + D-Fructose 6-phosphate <=> Sedoheptulose 7-phosphate + D-Glyceraldehyde 3-phosphate. Sedoheptulose 7-phosphate + D-Glyceraldehyde 3-phosphate <=> D-Erythrose 4-phosphate + D-Fructose 6-phosphate (R08575, EC 2.2.1.2). Catalysed by transaldolase: fsa (GKE62_01930).
(10) From the product of step 8: Sedoheptulose 1,7-bisphosphate <=> Sedoheptulose 7-phosphate. Sedoheptulose 1,7-bisphosphate + H2O <=> Sedoheptulose 7-phosphate + Orthophosphate (R01845, EC 3.1.3.11, 3.1.3.37). Catalysed by fructose-1,6-bisphosphatase II / sedoheptulose-1,7-bisphosphatase: glpX.
(11) Sedoheptulose 7-phosphate + D-Glyceraldehyde 3-phosphate <=> D-Ribose 5-phosphate + D-Xylulose 5-phosphate. Reaction R01641.
(12) D-Ribose 5-phosphate <=> D-Ribulose 5-phosphate (R01056, EC 5.3.1.6). Catalysed by ribose 5-phosphate isomerase B: rpiB (GKE62_04415).
(13) From the product of step 11: D-Xylulose 5-phosphate <=> D-Ribulose 5-phosphate. D-Ribulose 5-phosphate <=> D-Xylulose 5-phosphate (R01529, EC 5.1.3.1). Catalysed by ribulose-phosphate 3-epimerase: GKE62_14240.
(14) D-Ribulose 5-phosphate <=> D-Ribulose 1,5-bisphosphate. ATP + D-Ribulose 5-phosphate <=> ADP + D-Ribulose 1,5-bisphosphate (R01523, EC 2.7.1.19). Catalysed by phosphoribulokinase: GKE62_08355.

[Reaction sequence 6 (genes listed for only part of it)]
(1) Acetyl-CoA <=> Pyruvate. 2 Reduced ferredoxin + Acetyl-CoA + CO2 + 2 H+ <=> 2 Oxidized ferredoxin + Pyruvate + CoA (R01196, EC 1.2.7.11). Catalysed by 2-oxoglutarate/2-oxoacid ferredoxin oxidoreductase subunit beta: GKE62_03790.
(2) Pyruvate <=> Phosphoenolpyruvate. Reaction R00206 (GKE62_02260), as in step 2 of reaction sequence 4.
(3) Phosphoenolpyruvate <=> Oxaloacetate. Reaction R00345 (GKE62_00410), as in step 1 of reaction sequence 3.
(4) Oxaloacetate <=> (S)-Malate. Reaction R00342 (mdh), as in step 2 of reaction sequence 3.
(5) (S)-Malate <=> Fumarate. (S)-Malate <=> Fumarate + H2O (R01082, EC 4.2.1.2). Catalysed by fumarate hydratase, class I: GKE62_10225.
(6) Fumarate <=> Succinate. Quinone + Succinate <=> Hydroquinone + Fumarate (R02164, EC 1.3.5.1). Catalysed by succinate dehydrogenase flavoprotein subunit: GKE62_04085; succinate dehydrogenase iron-sulfur subunit: sdhB (GKE62_00275); succinate dehydrogenase cytochrome b subunit: sdhC (GKE62_04095); succinate dehydrogenase membrane anchor subunit: sdhD (GKE62_04090).
(7) Succinate <=> Succinyl-CoA. ATP + Succinate + CoA <=> ADP + Orthophosphate + Succinyl-CoA (R00405, EC 6.2.1.5). Catalysed by succinyl-CoA synthetase alpha subunit: sucD (GKE62_06820); succinyl-CoA synthetase beta subunit: sucC (GKE62_09880).
(8) Succinyl-CoA <=> 2-Oxoglutarate. 2 Reduced ferredoxin + Succinyl-CoA + CO2 + 2 H+ <=> 2 Oxidized ferredoxin + 2-Oxoglutarate + CoA (R01197, EC 1.2.7.11, 1.2.7.3). Catalysed by 2-oxoglutarate/2-oxoacid ferredoxin oxidoreductase subunit beta: GKE62_03790.
(9) 2-Oxoglutarate <=> Isocitrate. Isocitrate + NADP+ <=> 2-Oxoglutarate + CO2 + NADPH + H+ (R00267, EC 1.1.1.42). Catalysed by isocitrate dehydrogenase: GKE62_02785.
(10) Isocitrate <=> cis-Aconitate. Isocitrate <=> cis-Aconitate + H2O (R01900, EC 4.2.1.3). Catalysed by aconitate hydratase A / 2-methylisocitrate dehydratase: acnA (GKE62_11910).
(11) cis-Aconitate <=> Citrate. Citrate <=> cis-Aconitate + H2O (R01325, EC 4.2.1.3). Catalysed by aconitate hydratase A / 2-methylisocitrate dehydratase: acnA.
(12) Citrate <=> (3S)-Citryl-CoA. Reaction R01322.
(13) (3S)-Citryl-CoA <=> Oxaloacetate + Acetyl-CoA. Reaction R00354.

[Reaction sequence 7]
(1) Benzoate <=> (1R,6S)-1,6-Dihydroxycyclohexa-2,4-diene-1-carboxylate. Benzoate + NADH + H+ + Oxygen <=> (1R,6S)-1,6-Dihydroxycyclohexa-2,4-diene-1-carboxylate + NAD+ (R05621, EC 1.14.12.10). Catalysed by benzoate/toluate 1,2-dioxygenase subunit alpha: GKE62_05145; benzoate/toluate 1,2-dioxygenase subunit beta: GKE62_05140.
(2) (1R,6S)-1,6-Dihydroxycyclohexa-2,4-diene-1-carboxylate <=> Catechol. (1R,6S)-1,6-Dihydroxycyclohexa-2,4-diene-1-carboxylate + NAD+ <=> Catechol + NADH + CO2 + H+ (R00813, EC 1.3.1.25). Catalysed by dihydroxycyclohexadiene carboxylate dehydrogenase: GKE62_05255.
(3) New starting compound: Toluate <=> cis-1,2-Dihydroxy-4-methylcyclohexa-3,5-diene-1-carboxylate. Toluate + Oxygen + NADH + H+ <=> cis-1,2-Dihydroxy-4-methylcyclohexa-3,5-diene-1-carboxylate + NAD+ (R05290, EC 1.14.12.-). Catalysed by benzoate/toluate 1,2-dioxygenase subunit alpha: GKE62_05145; benzoate/toluate 1,2-dioxygenase subunit beta: GKE62_05140.
(4) cis-1,2-Dihydroxy-4-methylcyclohexa-3,5-diene-1-carboxylate <=> 4-Methylcatechol. cis-1,2-Dihydroxy-4-methylcyclohexa-3,5-diene-1-carboxylate + NAD+ <=> 4-Methylcatechol + CO2 + NADH + H+ (R05292, EC 1.3.1.67). Catalysed by dihydroxycyclohexadiene carboxylate dehydrogenase: GKE62_05255.
(5) New starting compound: o-Toluate <=> 1,2-Dihydroxy-6-methylcyclohexa-3,5-dienecarboxylate. o-Toluate + Oxygen + NADH + H+ <=> 1,2-Dihydroxy-6-methylcyclohexa-3,5-dienecarboxylate + NAD+ (R05428, EC 1.14.12.-). Catalysed by benzoate/toluate 1,2-dioxygenase subunit alpha: GKE62_05145; benzoate/toluate 1,2-dioxygenase subunit beta: GKE62_05140.
(6) 1,2-Dihydroxy-6-methylcyclohexa-3,5-dienecarboxylate <=> 2,3-Dihydroxytoluene. 1,2-Dihydroxy-6-methylcyclohexa-3,5-dienecarboxylate + NAD+ <=> 2,3-Dihydroxytoluene + NADH + CO2 + H+ (R05314, EC 1.3.1.68). Catalysed by dihydroxycyclohexadiene carboxylate dehydrogenase: GKE62_05255.
(7) New starting compound: m-Methylbenzoate <=> 1,6-Dihydroxy-5-methylcyclohexa-2,4-dienecarboxylate. m-Methylbenzoate + NADH + Oxygen + H+ <=> 1,6-Dihydroxy-5-methylcyclohexa-2,4-dienecarboxylate + NAD+ (R05665, EC 1.14.12.-). Catalysed by benzoate/toluate 1,2-dioxygenase subunit alpha: GKE62_05145; benzoate/toluate 1,2-dioxygenase subunit beta: GKE62_05140.
(8) 1,6-Dihydroxy-5-methylcyclohexa-2,4-dienecarboxylate <=> 2,3-Dihydroxytoluene. 1,6-Dihydroxy-5-methylcyclohexa-2,4-dienecarboxylate + NAD+ <=> 2,3-Dihydroxytoluene + CO2 + NADH + H+ (R05309, EC 1.3.1.-). Catalysed by dihydroxycyclohexadiene carboxylate dehydrogenase: GKE62_05255.

[Reaction sequence 8 (genes listed for only part of it)]
(1) Phenylacetic acid <=> Phenylacetyl-CoA. ATP + Phenylacetic acid + CoA <=> AMP + Diphosphate + Phenylacetyl-CoA (R02539, EC 6.2.1.30). Catalysed by phenylacetate-CoA ligase: GKE62_07655.
(2) Phenylacetyl-CoA <=> 2-(1,2-Epoxy-1,2-dihydrophenyl)acetyl-CoA. Reaction R09838.
(3) 2-(1,2-Epoxy-1,2-dihydrophenyl)acetyl-CoA <=> 2-Oxepin-2(3H)-ylideneacetyl-CoA (R09837, EC 5.3.3.18). Catalysed by 2-(1,2-epoxy-1,2-dihydrophenyl)acetyl-CoA isomerase: GKE62_03370, GKE62_06235, GKE62_12885.
(4) 2-Oxepin-2(3H)-ylideneacetyl-CoA <=> 3-Oxo-5,6-dehydrosuberyl-CoA semialdehyde. Reaction R09836.
(5) 3-Oxo-5,6-dehydrosuberyl-CoA semialdehyde <=> 3-Oxo-5,6-dehydrosuberyl-CoA. Reaction R09820.
(6) 3-Oxo-5,6-dehydrosuberyl-CoA <=> 5-Carboxy-2-pentenoyl-CoA. 3-Oxo-5,6-dehydrosuberyl-CoA + CoA <=> 5-Carboxy-2-pentenoyl-CoA + Acetyl-CoA (R09839, EC 2.3.1.223). Catalysed by 2-(1,2-epoxy-1,2-dihydrophenyl)acetyl-CoA isomerase: GKE62_03370, GKE62_06235, GKE62_12885.
(7) 5-Carboxy-2-pentenoyl-CoA <=> (3S)-3-Hydroxyadipyl-CoA. 5-Carboxy-2-pentenoyl-CoA + H2O <=> (3S)-3-Hydroxyadipyl-CoA (R06942, EC 4.2.1.17). Catalysed by enoyl-CoA hydratase: GKE62_07480.
(8) (3S)-3-Hydroxyadipyl-CoA <=> 3-Oxoadipyl-CoA. (3S)-3-Hydroxyadipyl-CoA + NAD+ <=> 3-Oxoadipyl-CoA + NADH + H+ (R06941, EC 1.1.1.157). Catalysed by 3-hydroxybutyryl-CoA dehydrogenase: GKE62_12440.
(9) 3-Oxoadipyl-CoA <=> Succinyl-CoA. Succinyl-CoA + Acetyl-CoA <=> CoA + 3-Oxoadipyl-CoA (R00829, EC 2.3.1.16). Catalysed by acetyl-CoA acyltransferase: GKE62_09325, GKE62_13090.

[Reaction sequence 9]
(1) Sulfate <=> Adenylyl sulfate. ATP + Sulfate <=> Diphosphate + Adenylyl sulfate (R00529, EC 2.7.7.4). Catalysed by bifunctional enzyme CysN/CysC: cysN (GKE62_18035); sulfate adenylyltransferase subunit 2: cysD (GKE62_18040).
(2) Adenylyl sulfate <=> 3'-Phosphoadenylyl sulfate. ATP + Adenylyl sulfate <=> ADP + 3'-Phosphoadenylyl sulfate (R00509, EC 2.7.1.25). Catalysed by bifunctional enzyme CysN/CysC: cysN.
(3) 3'-Phosphoadenylyl sulfate <=> Sulfite. Thioredoxin + 3'-Phosphoadenylyl sulfate <=> Thioredoxin disulfide + Sulfite + Adenosine 3',5'-bisphosphate (R02021, EC 1.8.4.8). Catalysed by phosphoadenosine phosphosulfate reductase: GKE62_02445.
(4) Sulfite <=> Hydrogen sulfide. Hydrogen sulfide + 3 NADP+ + 3 H2O <=> Sulfite + 3 NADPH + 3 H+ (R00858, EC 1.8.1.2). Catalysed by sulfite reductase (NADPH) hemoprotein beta-component: GKE62_02435.

[Reaction sequence 10 (genes listed for only part of it)]
(1) L-Aspartate <=> 4-Phospho-L-aspartate. ATP + L-Aspartate <=> ADP + 4-Phospho-L-aspartate (R00480, EC 2.7.2.4). Catalysed by aspartate kinase: GKE62_12615.
(2) 4-Phospho-L-aspartate <=> L-Aspartate 4-semialdehyde. L-Aspartate 4-semialdehyde + Orthophosphate + NADP+ <=> 4-Phospho-L-aspartate + NADPH + H+ (R02291, EC 1.2.1.11). Catalysed by aspartate-semialdehyde dehydrogenase: GKE62_17390.
(3) L-Aspartate 4-semialdehyde <=> L-2,4-Diaminobutanoate. Reaction R06977.
(4) L-2,4-Diaminobutanoate <=> N(gamma)-Acetyldiaminobutyrate. Reaction R06978.
(5) N(gamma)-Acetyldiaminobutyrate <=> Ectoine. N(gamma)-Acetyldiaminobutyrate <=> H2O + Ectoine (R06979, EC 4.2.1.108). Catalysed by L-ectoine synthase: GKE62_04875.

[Reaction sequence 11 (genes listed for only part of it)]
(1) Nitrate <=> Nitrite. Reaction R00791 or R00794 or R00796 or R00798.
(2) Nitrite <=> Ammonia. Ammonia + 3 NAD+ + 2 H2O <=> Nitrite + 3 NADH + 3 H+ (R00787, EC 1.7.1.4). Catalysed by nitrite reductase [NAD(P)H] small subunit: nirD (GKE62_12715); nitrite reductase [NAD(P)H] large subunit: GKE62_12710. Alternatively: Ammonia + 3 NADP+ + 2 H2O <=> Nitrite + 3 NADPH + 3 H+ (R00789, EC 1.7.1.4). Catalysed by nitrite reductase [NAD(P)H] small subunit: nirD; nitrite reductase [NAD(P)H] large subunit: GKE62_12710.

[Further reactions]
- Acetyl-CoA <=> Malonyl-CoA. ATP + Acetyl-CoA + HCO3- <=> ADP + Orthophosphate + Malonyl-CoA (R00742, EC 6.4.1.2). Catalysed by acetyl-CoA carboxylase, biotin carboxylase subunit: accC (GKE62_17005); acetyl-CoA carboxylase carboxyl transferase subunit alpha: GKE62_03295; acetyl-CoA carboxylase carboxyl transferase subunit beta: GKE62_02695; acetyl-CoA carboxylase biotin carboxyl carrier protein: GKE62_17010.
- 3-Hydroxypropionyl-CoA <=> Propenoyl-CoA. 3-Hydroxypropionyl-CoA <=> Propenoyl-CoA + H2O (R03045, EC 4.2.1.17). Catalysed by enoyl-CoA hydratase: GKE62_07480.
- Propanoyl-CoA <=> (S)-Methylmalonyl-CoA. ATP + Propanoyl-CoA + HCO3- <=> ADP + Orthophosphate + (S)-Methylmalonyl-CoA (R01859, EC 6.4.1.3). Catalysed by propionyl-CoA carboxylase alpha subunit: GKE62_03345.
- (R)-Methylmalonyl-CoA <=> Succinyl-CoA (R00833, EC 5.4.99.2). Catalysed by methylmalonyl-CoA mutase: scpA (GKE62_03360).
- 2-Methylfumaryl-CoA <=> 3-Methylfumaryl-CoA (R09283, EC 5.4.1.3). Catalysed by 2-methylfumaryl-CoA isomerase: GKE62_16825.
- 3-Methylfumaryl-CoA <=> (3S)-Citramalyl-CoA. 3-Methylfumaryl-CoA + H2O <=> (3S)-Citramalyl-CoA (R09282, EC 4.2.1.153). Catalysed by 3-methylfumaryl-CoA hydratase: GKE62_08300.
- 4-Hydroxybutyryl-CoA <=> Crotonoyl-CoA. 4-Hydroxybutyryl-CoA <=> Crotonoyl-CoA + H2O (R10782, EC 4.2.1.120). Catalysed by 4-hydroxybutyryl-CoA dehydratase / vinylacetyl-CoA-Delta-isomerase: GKE62_06270.
- Crotonoyl-CoA <=> (S)-3-Hydroxybutanoyl-CoA. (S)-3-Hydroxybutanoyl-CoA <=> Crotonoyl-CoA + H2O (R03026, EC 4.2.1.17). Catalysed by enoyl-CoA hydratase: GKE62_07480.
- (S)-3-Hydroxybutanoyl-CoA <=> Acetoacetyl-CoA. (S)-3-Hydroxybutanoyl-CoA + NAD+ <=> Acetoacetyl-CoA + NADH + H+ (R01975, EC 1.1.1.35). Catalysed by 3-hydroxyacyl-CoA dehydrogenase: GKE62_12670.
- Acetoacetyl-CoA <=> Acetyl-CoA. 2 Acetyl-CoA <=> CoA + Acetoacetyl-CoA (R00238, EC 2.3.1.16, 2.3.1.9). Catalysed by acetyl-CoA C-acetyltransferase: GKE62_04670, GKE62_04730, GKE62_16820, GKE62_16850; acetyl-CoA acyltransferase: GKE62_09325, GKE62_13090.
- Acetoacetyl-CoA <=> (R)-3-Hydroxybutanoyl-CoA. (R)-3-Hydroxybutanoyl-CoA + NADP+ <=> Acetoacetyl-CoA + NADPH + H+ (R01977, EC 1.1.1.36). Catalysed by acetoacetyl-CoA reductase: phbB (GKE62_11425).
- (2S)-Methylsuccinyl-CoA <=> 2-Methylfumaryl-CoA. (2S)-Methylsuccinyl-CoA + Electron-transferring flavoprotein <=> 2-Methylfumaryl-CoA + Reduced electron-transferring flavoprotein (R09293, EC 1.3.8.12). Catalysed by (2S)-methylsuccinyl-CoA dehydrogenase: GKE62_14150.
- Oxaloacetate + Acetyl-CoA <=> Citrate. Citrate + CoA <=> Acetyl-CoA + H2O + Oxaloacetate (R00351, EC 2.3.3.1). Catalysed by citrate synthase: GKE62_04530.
- Isocitrate <=> Oxalosuccinate. Isocitrate + NADP+ <=> Oxalosuccinate + NADPH + H+ (R01899, EC 1.1.1.42). Catalysed by isocitrate dehydrogenase: GKE62_02785.
- Oxalosuccinate <=> 2-Oxoglutarate. Oxalosuccinate <=> 2-Oxoglutarate + CO2 (R00268, EC 1.1.1.42). Catalysed by isocitrate dehydrogenase: GKE62_02785.
- 2-Oxoglutarate <=> L-Glutamate. L-Glutamate + NADP+ + H2O <=> 2-Oxoglutarate + Ammonia + NADPH + H+ (R00248, EC 1.4.1.13, 1.4.1.4). Catalysed by glutamate dehydrogenase (NADP+): GKE62_06900; glutamate synthase (NADPH) large chain: gltB (GKE62_09350); glutamate synthase (NADPH) small chain: gltD (GKE62_09355).
- 5-Oxopentanoate <=> Glutarate. 5-Oxopentanoate + NAD+ + H2O <=> Glutarate + NADH + H+ (R02401, EC 1.2.1.20). Catalysed by succinate-semialdehyde dehydrogenase / glutarate-semialdehyde dehydrogenase: GKE62_05180.
- Hydroxypyruvate <=> D-Glycerate. D-Glycerate + NAD+ <=> Hydroxypyruvate + NADH + H+ (R01388, EC 1.1.1.26). Catalysed by glyoxylate reductase: GKE62_04680.
- 2-Phospho-D-glycerate <=> Phosphoenolpyruvate. 2-Phospho-D-glycerate <=> Phosphoenolpyruvate + H2O (R00658, EC 4.2.1.11). Catalysed by enolase 1/2/3: GKE62_04335.
- beta-D-Glucose 6-phosphate <=> D-Glucono-1,5-lactone 6-phosphate. beta-D-Glucose 6-phosphate + NAD+ <=> D-Glucono-1,5-lactone 6-phosphate + NADH + H+ (R10907, EC 1.1.1.363). Catalysed by glucose-6-phosphate 1-dehydrogenase: zwf.
- trans-Cinnamate <=> cis-3-(3-Carboxyethenyl)-3,5-cyclohexadiene-1,2-diol. trans-Cinnamate + Oxygen + NADH + H+ <=> cis-3-(3-Carboxyethenyl)-3,5-cyclohexadiene-1,2-diol + NAD+ (R06783, EC 1.14.12.19). Catalysed by 3-phenylpropionate/trans-cinnamate dioxygenase ferredoxin reductase component: GKE62_05250, GKE62_13345.
- Acetate <=> Acetyl-CoA. ATP + Acetate + CoA <=> AMP + Diphosphate + Acetyl-CoA (R00235, EC 6.2.1.1). Catalysed by acetyl-CoA synthetase: acs (GKE62_01285).
- 10-Formyltetrahydrofolate <=> 5,10-Methenyltetrahydrofolate. 5,10-Methenyltetrahydrofolate + H2O <=> 10-Formyltetrahydrofolate + H+ (R01655, EC 3.5.4.9). Catalysed by methylenetetrahydrofolate dehydrogenase (NADP+) / methenyltetrahydrofolate cyclohydrolase: folD (GKE62_09180).
- 5,10-Methenyltetrahydrofolate <=> 5,10-Methylenetetrahydrofolate. 5,10-Methylenetetrahydrofolate + NADP+ <=> 5,10-Methenyltetrahydrofolate + NADPH (R01220, EC 1.5.1.5). Catalysed by methylenetetrahydrofolate dehydrogenase (NADP+) / methenyltetrahydrofolate cyclohydrolase: folD.
- 5,10-Methylenetetrahydrofolate <=> 5-Methyltetrahydrofolate. 5-Methyltetrahydrofolate + NAD+ <=> 5,10-Methylenetetrahydrofolate + NADH + H+ (R07168, EC 1.5.1.54). Catalysed by methylenetetrahydrofolate reductase (NADH): metF (GKE62_08280).
- trans-o-Hydroxybenzylidenepyruvate <=> Salicylaldehyde. Salicylaldehyde + Pyruvate <=> trans-o-Hydroxybenzylidenepyruvate + H2O (R05136, EC 4.1.2.45). Catalysed by trans-o-hydroxybenzylidenepyruvate hydratase-aldolase: GKE62_05260.
- Maleamate <=> Maleic acid. Maleic acid + Ammonia <=> Maleamate + H2O (R03540, EC 3.5.1.107). Catalysed by maleamate amidohydrolase: GKE62_07545, GKE62_16175.
- Maleic acid <=> Fumarate (R01087, EC 5.2.1.1). Catalysed by maleate isomerase: GKE62_16045, GKE62_16155.
- (2R)-3-Sulfolactate <=> 3-Sulfopyruvate. (2R)-3-Sulfolactate + NAD+ <=> 3-Sulfopyruvate + NADH + H+ (R07136, EC 1.1.1.37). Catalysed by malate dehydrogenase: mdh.
- 2-Hydroxy-5-carboxymethylmuconate semialdehyde <=> 5-Carboxymethyl-2-hydroxymuconate. 2-Hydroxy-5-carboxymethylmuconate semialdehyde + NAD+ + H2O <=> 5-Carboxymethyl-2-hydroxymuconate + NADH + H+ (R04418, EC 1.2.1.60). Catalysed by 5-carboxymethyl-2-hydroxymuconic-semialdehyde dehydrogenase: GKE62_16040.
- 2,3-Dihydroxy-p-cumate <=> 2-Hydroxy-3-carboxy-6-oxo-7-methylocta-2,4-dienoate. 2,3-Dihydroxy-p-cumate + Oxygen <=> 2-Hydroxy-3-carboxy-6-oxo-7-methylocta-2,4-dienoate (R05248, EC 1.13.11.-). Catalysed by 2,3-dihydroxy-p-cumate/2,3-dihydroxybenzoate 3,4-dioxygenase: GKE62_05035, GKE62_05040.
- 2-Hydroxy-3-carboxy-6-oxo-7-methylocta-2,4-dienoate <=> 2-Hydroxy-6-oxo-7-methylocta-2,4-dienoate. 2-Hydroxy-3-carboxy-6-oxo-7-methylocta-2,4-dienoate <=> 2-Hydroxy-6-oxo-7-methylocta-2,4-dienoate + CO2 (R05377, EC 4.1.1.-). Catalysed by HCOMODA/2-hydroxy-3-carboxy-muconic semialdehyde decarboxylase: GKE62_04990.
- 2-Oxo-2,3-dihydrofuran-5-acetate <=> 3-Oxoadipate. 2-Oxo-2,3-dihydrofuran-5-acetate + H2O <=> 3-Oxoadipate (R02991, EC 3.1.1.24). Catalysed by 3-oxoadipate enol-lactonase: GKE62_16245.
- 3-(Methylthio)propanoyl-CoA <=> 3-(Methylthio)acryloyl-CoA. 3-(Methylthio)propanoyl-CoA + Acceptor <=> 3-(Methylthio)acryloyl-CoA + Reduced acceptor (R11130, EC 1.3.99.41). Catalysed by 3-(methylsulfanyl)propanoyl-CoA dehydrogenase: GKE62_10425.
- Methanol <=> Formaldehyde. Methanol + 2 Ferricytochrome cL <=> Formaldehyde + 2 Ferrocytochrome cL + 2 H+ (R01146, EC 1.1.2.10). Catalysed by lanthanide-dependent methanol dehydrogenase: GKE62_05770.
- Anthranilate <=> Catechol. Anthranilate + Oxygen + NADH + H+ <=> Catechol + Ammonia + CO2 + NAD+ (R00823, EC 1.14.12.1). Catalysed by anthranilate 1,2-dioxygenase large subunit: GKE62_05030, GKE62_05130, GKE62_05265; anthranilate 1,2-dioxygenase small subunit: GKE62_05125, GKE62_05160.
- Anthranilate <=> Catechol. Anthranilate + Oxygen + NADPH + H+ <=> Catechol + Ammonia + CO2 + NADP+ (R00825, EC 1.14.12.1). Catalysed by anthranilate 1,2-dioxygenase large subunit: GKE62_05030, GKE62_05130, GKE62_05265; anthranilate 1,2-dioxygenase small subunit: GKE62_05125, GKE62_05160.
- (Z)-But-2-ene-1,2,3-tricarboxylate <=> (2S,3R)-3-Hydroxybutane-1,2,3-tricarboxylate. (2S,3R)-3-Hydroxybutane-1,2,3-tricarboxylate <=> (Z)-But-2-ene-1,2,3-tricarboxylate + H2O (R04425, EC 4.2.1.99). Catalysed by aconitate hydratase A / 2-methylisocitrate dehydratase: acnA.
- Acetaldehyde <=> Acetate. Acetaldehyde + NAD+ + H2O <=> Acetate + NADH + H+ (R00710, EC 1.2.1.3). Catalysed by aldehyde dehydrogenase (NAD+): GKE62_01785, GKE62_06350, GKE62_08685, GKE62_13165, GKE62_14015; alcohol / (R,R)-butanediol / aldehyde dehydrogenase: GKE62_14050.
- Acetaldehyde <=> Acetate. Acetaldehyde + NADP+ + H2O <=> Acetate + NADPH + H+ (R00711, EC 1.2.1.-). Catalysed by aldehyde dehydrogenase: GKE62_05065.
- Glycolate <=> Glyoxylate. Glycolate + Oxygen <=> Glyoxylate + Hydrogen peroxide (R00475, EC 1.1.3.15). Catalysed by glycolate dehydrogenase FAD-linked subunit: GKE62_07585, GKE62_16090.
- Glycolate <=> Glyoxylate. Glycolate + Acceptor <=> Glyoxylate + Reduced acceptor (R00476, EC 1.1.99.14). Catalysed by glycolate dehydrogenase FAD-linked subunit: GKE62_07585, GKE62_16090.
- Glycolate <=> Glyoxylate. Glycolate + NAD+ <=> Glyoxylate + NADH + H+ (R00717, EC 1.1.1.26). Catalysed by glyoxylate reductase: GKE62_04680.
- Fumarate + Acetoacetate <=> 4-Fumarylacetoacetate. Acetoacetate + Fumarate <=> 4-Fumarylacetoacetate + H2O (R01364, EC 3.7.1.2). Catalysed by fumarylacetoacetate (FAA) hydrolase: GKE62_13060.
- (S)-Malate <=> Glyoxylate. (S)-Malate + CoA <=> Acetyl-CoA + H2O + Glyoxylate (R00472, EC 2.3.3.9). Catalysed by malate synthase: GKE62_03220.
- Pyruvate <=> Phosphoenolpyruvate. ATP + Pyruvate <=> ADP + Phosphoenolpyruvate (R00200, EC 2.7.1.40). Catalysed by pyruvate kinase: pyk (GKE62_11840).
- Pyruvate <=> Acetyl-CoA. Pyruvate + CoA + NAD+ <=> Acetyl-CoA + CO2 + NADH + H+ (R00209, EC 1.2.1.104). Catalysed by pyruvate dehydrogenase E1 component subunit alpha: pdhA (GKE62_03935); pyruvate dehydrogenase E1 component: GKE62_15890; dihydrolipoyl dehydrogenase: lpdA (GKE62_00960), lpdA (GKE62_06835); pyruvate dehydrogenase E2 component (dihydrolipoyllysine-residue acetyltransferase): GKE62_00945.
- Pyruvate + Succinate semialdehyde <=> 2,4-Dihydroxyhept-2-enedioate. Succinate semialdehyde + Pyruvate <=> 2,4-Dihydroxyhept-2-enedioate (R01647, EC 4.1.2.52). Catalysed by 4-hydroxy-2-oxoheptanedioate aldolase: GKE62_05240.
- Succinate semialdehyde <=> Succinate. Succinate semialdehyde + NAD+ + H2O <=> Succinate + NADH + H+ (R00713, EC 1.2.1.16). Catalysed by succinate-semialdehyde dehydrogenase / glutarate-semialdehyde dehydrogenase: GKE62_05180.
- Succinate semialdehyde <=> Succinate. Succinate semialdehyde + NADP+ + H2O <=> Succinate + NADPH + H+ (R00714, EC 1.2.1.16, 1.2.1.79). Catalysed by succinate-semialdehyde dehydrogenase / glutarate-semialdehyde dehydrogenase: GKE62_05180.

Name of this pathway: Microbial metabolism in diverse environments - Novosphingobium sp. Gsoil 351
KEGG pathway nog01120
Class: Pathway map
